Cardiolipin Biosynthesis CL(20:4(5Z,8Z,11Z,14Z)/14:0/14:0/16:1(9Z)) (SMP0229165)

Organism: Homo sapiens
Category: Metabolite Pathway / Metabolic

Reactions among these elements
1. Dihydroxyacetone phosphate + NADH => Glycerol 3-phosphate + NAD; enzyme: Glycerol-3-phosphate dehydrogenase [NAD(+)], cytoplasmic (GPD1)
2. Arachidonyl-CoA + Glycerol 3-phosphate => Coenzyme A + LysoPA(20:4(5Z,8Z,11Z,14Z)/0:0); enzyme: Glycerol-3-phosphate acyltransferase (GPAM)

Proteins
Glycerol-3-phosphate dehydrogenase [NAD(+)], cytoplasmic (GPD1, P21695); 1-Acyl-sn-glycerol-3-phosphate acyltransferase epsilon (AGPAT5, Q9NUQ2); Phosphatidate cytidylyltransferase 2 (CDS2, O95674); CDP-diacylglycerol--glycerol-3-phosphate 3-phosphatidyltransferase, mitochondrial (PGS1, Q32NB8); Phosphatidylglycerophosphatase and protein-tyrosine phosphatase 1 (PTPMT1, Q8WUK0); Cardiolipin synthase (CRLS1, Q9UJA2); Glycerol-3-phosphate acyltransferase

Genes in the diagram
GPAM

Metabolites
Arachidonyl-CoA; CDP-DG(14:0/16:1(9Z)); Coenzyme A; Cytidine monophosphate; Cytidine triphosphate; Dihydroxyacetone phosphate; Glycerol 3-phosphate; Hydrogen Ion; LysoPA(20:4(5Z,8Z,11Z,14Z)/0:0); NAD; NADH; PA(20:4(5Z,8Z,11Z,14Z)/14:0); PG(16:0/16:0); Phosphate; Pyrophosphate; Tetradecanoyl-CoA ; Water

Summary
Cardiolipin (CL) is an important component of the inner mitochondrial membrane where it constitutes about 20% of the total lipid composition. It is essential for the optimal function of numerous enzymes that are involved in mitochondrial energy metabolism (Wikipedia). Cardiolipin biosynthesis occurs mainly in the mitochondria, but there also exists an alternative synthesis route for CDP-diacylglycerol that takes place in the endoplasmic reticulum. This second route may supplement this pathway. All membrane-localized enzymes are coloured dark green in the image. First, dihydroxyacetone phosphate (or glycerone phosphate) from glycolysis is used by the cytosolic enzyme glycerol-3-phosphate dehydrogenase [NAD(+)] to synthesize sn-glycerol 3-phosphate. Second, the mitochondrial outer membrane enzyme glycerol-3-phosphate acyltransferase esterifies an acyl-group to the sn-1 position of sn-glycerol 3-phosphate to form 1-acyl-sn-glycerol 3-phosphate (lysophosphatidic acid or LPA). Third, the enzyme 1-acyl-sn-glycerol-3-phosphate acyltransferase converts LPA into phosphatidic acid (PA or 1,2-diacyl-sn-glycerol 3-phosphate) by esterifying an acyl-group to the sn-2 position of the glycerol backbone. PA is then transferred to the inner mitochondrial membrane to continue cardiolipin synthesis. Fourth, magnesium-dependent phosphatidate cytidylyltransferase catalyzes the conversion of PA into CDP-diacylglycerol. Fifth, CDP-diacylglycerol--glycerol-3-phosphate 3-phosphatidyltransferase synthesizes phosphatidylglycerophosphate (PGP). Sixth, phosphatidylglycerophosphatase and protein-tyrosine phosphatase dephosphorylates PGP to form phosphatidylglycerol (PG). Last, cardiolipin synthase catalyzes the synthesis of cardiolipin by transferring a phosphatidyl group from a second CDP-diacylglycerol to PG. It requires a divalent metal cation cofactor.

References
PMID 16678169, PMID 21173190, PMID 22409430, PMID 18238778, PMID 16460752, PMID 24549054, PMID 7772607, PMID 14702039, PMID 17974005